One subsystem of akk_GCF_023516715.1 (Zhangjyfree/fast-mic-manuscript), a genome-scale metabolic model of an organism or community that the file does not name: 3 reactions and 1 gene.

1. L-glutamate 1-carboxy-lyase (4-aminobutanoate-forming), EC 4.1.1.15
   H+ + L-Glutamate => CO2 + GABA  (cytosol)
   Genes: NZ_JAMGSI010000002_1_1029
   KEGG R00261; MetaNetX MNXR95942

2. L-aspartate 1-carboxy-lyase (beta-alanine-forming), EC 4.1.1.15
   H+ + L-Aspartate => CO2 + beta-Alanine  (cytosol)
   Genes: NZ_JAMGSI010000002_1_1029
   KEGG R00489; MetaNetX MNXR96077

3. 3-Sulfo-L-alanine carboxy-lyase (taurine-forming), EC 4.1.1.15
   H+ + L-Cysteate => CO2 + Taurine  (cytosol)
   Genes: NZ_JAMGSI010000002_1_1029
   KEGG R01682; MetaNetX MNXR101032

Subsystem: L-glutamate degradation IX (via 4-aminobutanoate)